Reactions with no subsystem in Streptococcus mutans M21
Subsystem of AGORA2 Streptococcus mutans M21, a genome-scale metabolic model of Streptococcus mutans M21, version 2.01. It holds 8 reactions and 12 genes.

1. ATP synthase (four protons for one ATP) (ATPS4), EC 3.6.3.14
   ADP [cytosol] + 4 H+ [extracellular space] + phosphate [cytosol] -> ATP [cytosol] + H2O [cytosol] + 3 H+ [cytosol]
   Genes: SMU62_RS01515 and unknown gene and (SMU62_RS01500 or I6L88_RS02085 [WP_002262939.1]) and SMU62_RS01520 and unknown genes and SMU62_RS01505 and SMU62_RS01510

2. cytochrome oxidase bd (ubiquinol-8: 2 protons) (CYTBD), EC 1.10.3.14
   2 H+ [cytosol] + 0.5 O2 [cytosol] + Ubiquinol-8 [cytosol] -> H2O [cytosol] + 2 H+ [extracellular space] + Ubiquinone-8 [cytosol]
   Genes: unknown genes and SMU62_RS06195 and unknown gene and SMU62_RS06190 and unknown gene

3. Fe2 NAD oxidoreductase (FE2DH)
   2 Fe2+ + H+ + NAD+ <-> 2 Fe3+ + NADH  (cytosol)
   Genes: SMU62_RS09020

4. bio1
   0.0079397 10-Formyltetrahydrofolate + 0.0079397 2-Demethylmenaquinone 8 + 0.0079397 5-Methyltetrahydrofolate + 0.0079397 acyl carrier protein + 0.0018061 Peptidoglycan polymer (n subunits) + 0.0079397 Adenosylcobalamin + 0.0018061 Anteisoheptadecanoyllipoteichoic acid (n=24), linked, unsubstituted + 0.0018061 Anteisoheptadecanoyllipoteichoic acid (n=24), linked, N-acetyl-D-glucosamine + 0.0018061 Anteisoheptadecanoyllipoteichoic acid (n=24), linked, D-alanine substituted + 0.0018061 Anteisoheptadecanoyllipoteichoic acid (n=24), linked, glucose substituted + 0.26756 L-alanine + 0.0079397 S-Adenosyl-L-methionine + 0.1934 L-arginine + 0.14833 L-asparagine + 0.14833 L-aspartate + 41.2914 ATP + 0.0079397 calcium(2+) + 0.0079397 Chloride + 0.0085871 cardiolipin (tetraoctadecanoyl, n-C18:0) + 0.0085871 cardiolipin (14-methyl-hexadecanoyl, anteiso-C17) + 0.0085871 cardiolipin (15-methyl-hexadecanoyl, iso-C17) + 0.0079397 CoA + 0.0079397 Co2+ + 0.026124 CTP + 0.0079397 Cu2+ + 0.056954 L-cysteine + 0.016986 dATP + 0.0098908 dCTP + 0.0098908 dGTP + DNA replication + 0.016986 dTTP + 0.0079397 FAD + 0.0079397 Fe2+ + 0.0079397 Fe3+ + 0.261 L-glutamine + 0.261 L-glutamate + 0.40933 Glycine + 0.0018061 glycerol teichoic acid (n=45), linked, unsubstituted + 0.0018061 glycerol teichoic acid (n=45), linked, D-ala substituted + 0.0018061 glycerol teichoic acid (n=45), linked, glucose substituted + 0.0079397 Reduced glutathione + 0.042403 GTP + 41.257 H+ + 0.081948 L-histidine + 0.0018061 Isoheptadecanoyllipoteichoic acid (n=24), linked, unsubstituted + 0.0018061 Isoheptadecanoyllipoteichoic acid (n=24), linked, N-acetyl-D-glucosamine + 0.0018061 Isoheptadecanoyllipoteichoic acid (n=24), linked, D-alanine substituted + 0.0018061 Isoheptadecanoyllipoteichoic acid (n=24), linked, glucose substituted + 0.27043 L-isoleucine + 0.0079397 potassium + 0.34746 L-leucine + 0.3237 L-lysine + 0.1135 L-methionine + 0.0079397 magnesium + 0.0079397 Mn2+ + 0.0079397 Menaquinone 8 + 0.0079397 NAD+ + 0.0079397 NADP+ + 0.0085871 phosphatidylethanolamine (dioctadecanoyl, n-C18:0) + 0.0085871 Phosphatidylethanolamine (14-methyl-hexadecanoyl, anteiso-C17) + 0.0085871 Phosphatidylethanolamine (15-methyl-hexadecanoyl, iso-C17) + 0.0085871 Phosphatidylglycerol (dioctadecanoyl, n-C18:0) + 0.0085871 Phosphatidylglycerol (14-methyl-hexadecanoyl, anteiso-C17) + 0.0085871 Phosphatidylglycerol (15-methyl-hexadecanoyl, iso-C17) + 0.17619 L-phenylalanine + 0.0079397 Protoheme + 0.16103 L-proline + Protein biosynthesis + 0.0079397 Putrescine + 0.0079397 Pyridoxal 5-phosphate + 0.0079397 Ubiquinone-8 + 0.0079397 Riboflavin + RNA transcription + 0.21675 L-serine + 0.0079397 Siroheme + 0.0079397 sulfate + 0.0079397 Spermidine + 0.0018061 Stearoyllipoteichoic acid (n=24), linked, unsubstituted + 0.0018061 Stearoyllipoteichoic acid (n=24), linked, N-acetyl-D-glucosamine + 0.0018061 Stearoyllipoteichoic acid (n=24), linked, D-alanine substituted + 0.0018061 Stearoyllipoteichoic acid (n=24), linked, glucose substituted + 0.0018061 minor teichoic acid (acetylgalactosamine glucose phosphate, n=30) + 0.0079397 5,6,7,8-Tetrahydrofolate + 0.0079397 Thiamine diphosphate + 0.18684 L-threonine + 0.054496 L-tryptophan + 0.11104 L-tyrosine + 0.0018061 Undecaprenyl diphosphate + 0.028225 UTP + 0.30772 L-valine + 0.0079397 Zinc -> 0.0072242 Peptidoglycan polymer (n-1 subunits) + 41.257 ADP + 0.0079397 apoprotein + Produced biomass + 0.0079397 Cobinamide + 0.0079397 5,6-Dimethylbenzimidazole + 45.354 H2O + 41.2491 phosphate + 0.1849 Diphosphate  (cytosol)

5. flavin reductase (NAD) (FLVRx), EC 1.5.1.36, 1.5.1.41
   H+ + NADH + Riboflavin -> NAD+ + Reduced riboflavin  (cytosol)
   Genes: SMU62_RS04100

6. NADH dehydrogenase (menaquinone-8 & 0 protons) (NADH10), EC 1.6.5.3
   H+ + Menaquinone 8 + NADH -> Menaquinol 8 + NAD+  (cytosol)
   Genes: I6L88_RS06350 [WP_002262062.1] or WP_019312489.1

7. NADH dehydrogenase (ubiquinone-8 ) (NADH5), EC 1.6.5.3
   H+ + NADH + Ubiquinone-8 -> NAD+ + Ubiquinol-8  (cytosol)
   Genes: WP_019312489.1 or I6L88_RS06350 [WP_002262062.1]

8. NADH dehydrogenase (demethylmenaquinone-8 & 0 protons) (NADH9), EC 1.6.5.3
   2-Demethylmenaquinone 8 + H+ + NADH -> 2-Demethylmenaquinol 8 + NAD+  (cytosol)
   Genes: I6L88_RS06350 [WP_002262062.1] or WP_019312489.1